One subsystem of AGORA 1.03 Clostridium symbiosum WAL-14673, a genome-scale metabolic model of Clostridium symbiosum WAL-14673: 11 reactions and 10 genes.

1. adenylsuccinate lyase, EC 4.3.2.2
   N6-(1,2-Dicarboxyethyl)-AMP <-> AMP + Fumarate  (cytosol)
   Genes: 742741.3.peg.4061

2. adenylosuccinate lyase, EC 4.3.2.2
   (S)-2-[5-Amino-1-(5-phospho-D-ribosyl)imidazole-4-carboxamido]succinate <-> 5-Amino-1-(5-Phospho-D-ribosyl)imidazole-4-carboxamide + Fumarate  (cytosol)
   Genes: 742741.3.peg.4061

3. Phosphoribosylaminoimidazolecarboxamide Formyltransferase, EC 2.1.2.3
   10-Formyltetrahydrofolate + 5-Amino-1-(5-Phospho-D-ribosyl)imidazole-4-carboxamide <-> 5-Formamido-1-(5-phospho-D-ribosyl)imidazole-4-carboxamide + 5,6,7,8-Tetrahydrofolate  (cytosol)
   Genes: 742741.3.peg.4241

4. IMP Cyclohydrolase, EC 2.1.2.3, 3.5.4.10
   Water + IMP <-> 5-Formamido-1-(5-phospho-D-ribosyl)imidazole-4-carboxamide  (cytosol)
   Genes: 742741.3.peg.4241

5. Glutamine Phosphoribosyldiphosphate Amidotransferase, EC 2.4.2.14
   L-glutamine + Water + 5-Phospho-alpha-D-ribose 1-diphosphate -> L-glutamate(1-) + Diphosphate + 5-Phospho-beta-D-ribosylamine  (cytosol)
   Genes: 742741.3.peg.1521 or 742741.3.peg.1844

6. phosphoribosylglycinamide synthetase
   ATP + Glycine + 5-Phospho-beta-D-ribosylamine -> ADP + N1-(5-Phospho-D-ribosyl)glycinamide + proton + hydrogenphosphate  (cytosol)
   Genes: 742741.3.peg.1408

7. phosphoribosylglycinamide formyltransferase, irreversible
   10-Formyltetrahydrofolate + N1-(5-Phospho-D-ribosyl)glycinamide -> N2-Formyl-N1-(5-phospho-D-ribosyl)glycinamide + proton + 5,6,7,8-Tetrahydrofolate  (cytosol)
   Genes: 742741.3.peg.1409

8. Phosphoribosylformylglycinamidine Synthase, EC 6.3.5.3
   ATP + N2-Formyl-N1-(5-phospho-D-ribosyl)glycinamide + L-glutamine + Water -> ADP + 2-(Formamido)-N1-(5-phospho-D-ribosyl)acetamidine + L-glutamate(1-) + proton + hydrogenphosphate  (cytosol)
   Genes: 742741.3.peg.4275

9. phosphoribosylaminoimidazole synthase, EC 6.3.3.1
   ATP + 2-(Formamido)-N1-(5-phospho-D-ribosyl)acetamidine -> ADP + 5-amino-1-(5-phospho-D-ribosyl)imidazole + 2 proton + hydrogenphosphate  (cytosol)
   Genes: 742741.3.peg.1410

10. Phosphoribosylaminoimidazole carboxylase
   5-amino-1-(5-phospho-D-ribosyl)imidazole + ATP + Bicarbonate -> 5-amino-1-(5-phospho-D-ribosyl)imidazole-4-carboxylate + ADP + proton + hydrogenphosphate  (cytosol)
   Genes: 742741.3.peg.1411

11. phosphoribosylaminoimidazolesuccinocarboxamide synthase, EC 6.3.2.6
   5-amino-1-(5-phospho-D-ribosyl)imidazole-4-carboxylate + L-aspartate(1-) + ATP -> (S)-2-[5-Amino-1-(5-phospho-D-ribosyl)imidazole-4-carboxamido]succinate + ADP + proton + hydrogenphosphate  (cytosol)
   Genes: 742741.3.peg.4059

Genes: 742741.3.peg.4061, 742741.3.peg.4241, 742741.3.peg.1411, 742741.3.peg.1409, 742741.3.peg.1521, 742741.3.peg.1844, 742741.3.peg.1408, 742741.3.peg.1410, 742741.3.peg.4059, 742741.3.peg.4275

Subsystem: Purine synthesis